Galactolipids metabolism in an organism or community that the file does not name
Subsystem of ModelinRefCondition_23dmphol_c (bgoli/cbmpy-dev), a genome-scale metabolic model of an organism or community that the file does not name. It holds 23 reactions.
The model file names no subsystems; reactions are grouped by the subsystem or pathway that their identifiers have in BiGG, VMH, KEGG or MetaCyc, so a group may be only a fragment of its pathway.

1. Phosphatidate phosphatase (n-C18_3)
   H2O + 1,2-dioctadec-6-9-12-trienoyl-sn-glycerol 3-phosphate => Phosphate + 1,2-Diacyl-sn-glycerol (dioctadec-6-9-12-trienoyl, n-C18_3)  (cytosol)

2. UDPgalactose_1,2-diacylglycerol 3-beta-D-galactosyltransferase (n-C18_3)
   UDPgalactose + 1,2-Diacyl-sn-glycerol (dioctadec-6-9-12-trienoyl, n-C18_3) => H+ + UDP + 1,2-Diacyl-3-beta-D-galactosyl-sn-glycerol (n-C18_3)  (cytosol)

3. digalactosyldiacylglycerol synthase (n-C18_3)
   UDPgalactose + 1,2-Diacyl-3-beta-D-galactosyl-sn-glycerol (n-C18_3) => UDP + Digalactosyl-diacylglycerol(n-C18_3)  (cytosol)

4. Phosphatidate phosphatase (n-C18_1)
   H2O + 1,2-dioctadec-9-enoyl-sn-glycerol 3-phosphate => Phosphate + 1,2-Diacyl-sn-glycerol (dioctadec-9-enoyl, n-C18_1)  (cytosol)

5. UDPgalactose_1,2-diacylglycerol 3-beta-D-galactosyltransferase (n-C18_1)
   UDPgalactose + 1,2-Diacyl-sn-glycerol (dioctadec-9-enoyl, n-C18_1) => H+ + UDP + 1,2-Diacyl-3-beta-D-galactosyl-sn-glycerol (n-C18_1)  (cytosol)

6. digalactosyldiacylglycerol synthase (n-C18_1)
   UDPgalactose + 1,2-Diacyl-3-beta-D-galactosyl-sn-glycerol (n-C18_1) => UDP + Digalactosyl-diacylglycerol(n-C18_1)  (cytosol)

7. Phosphatidate phosphatase (n-C18_4)
   H2O + 1,2-dioctadec-6-9-12-15-tetraenoyl-sn-glycerol 3-phosphate => Phosphate + 1,2-Diacyl-sn-glycerol (dioctadec-6-9-12-15-tetraenoyl, n-C18_4)  (cytosol)

8. UDPgalactose_1,2-diacylglycerol 3-beta-D-galactosyltransferase (n-C18_4)
   UDPgalactose + 1,2-Diacyl-sn-glycerol (dioctadec-6-9-12-15-tetraenoyl, n-C18_4) => H+ + UDP + 1,2-Diacyl-3-beta-D-galactosyl-sn-glycerol (n-C18_4)  (cytosol)

9. digalactosyldiacylglycerol synthase (n-C18_4)
   UDPgalactose + 1,2-Diacyl-3-beta-D-galactosyl-sn-glycerol (n-C18_4) => UDP + Digalactosyl-diacylglycerol(n-C18_4)  (cytosol)

10. Phosphatidate phosphatase (n-C18_2)
   H2O + 1,2-dioctadec-9-12-dienoyl-sn-glycerol 3-phosphate => Phosphate + 1,2-Diacyl-sn-glycerol (dioctadec-9-12-dienoyl, n-C18_2)  (cytosol)

11. UDPgalactose_1,2-diacylglycerol 3-beta-D-galactosyltransferase (n-C18_2)
   UDPgalactose + 1,2-Diacyl-sn-glycerol (dioctadec-9-12-dienoyl, n-C18_2) => H+ + UDP + 1,2-Diacyl-3-beta-D-galactosyl-sn-glycerol (n-C18_2)  (cytosol)

12. digalactosyldiacylglycerol synthase (n-C18_2)
   UDPgalactose + 1,2-Diacyl-3-beta-D-galactosyl-sn-glycerol (n-C18_2) => UDP + Digalactosyl-diacylglycerol(n-C18_2)  (cytosol)

13. UDPgalactose_1,2-diacylglycerol 3-beta-D-galactosyltransferase (n-C16_0)
   UDPgalactose + 1,2-Diacyl-sn-glycerol (dihexadecanoyl, n-C16_0) => H+ + 1,2-Diacyl-3-beta-D-galactosyl-sn-glycerol (n-C16) + UDP  (cytosol)

14. digalactosyldiacylglycerol synthase (n-C16_0)
   UDPgalactose + 1,2-Diacyl-3-beta-D-galactosyl-sn-glycerol (n-C16) => Digalactosyl-diacylglycerol(n-C16) + UDP  (cytosol)

15. UDPgalactose_1,2-diacylglycerol 3-beta-D-galactosyltransferase (n-C16_1)
   UDPgalactose + 1,2-Diacyl-sn-glycerol (dihexadec-9-enoyl, n-C16_1) => H+ + UDP + 1,2-Diacyl-3-beta-D-galactosyl-sn-glycerol (n-C16_1)  (cytosol)

16. digalactosyldiacylglycerol synthase (n-C16_1)
   UDPgalactose + 1,2-Diacyl-3-beta-D-galactosyl-sn-glycerol (n-C16_1) => UDP + Digalactosyl-diacylglycerol(n-C16_1)  (cytosol)

17. UDPgalactose_1,2-diacylglycerol 3-beta-D-galactosyltransferase (n-C18_1)
   UDPgalactose + 1,2-Diacyl-sn-glycerol (dioctadec-11-enoyl, n-C18_1) => H+ + UDP + 1,2-Diacyl-3-beta-D-galactosyl-sn-glycerol (n-C18_1)  (cytosol)

18. digalactosyldiacylglycerol synthase (n-C18_1)
   UDPgalactose + 1,2-Diacyl-3-beta-D-galactosyl-sn-glycerol (n-C18_1) => UDP + Digalactosyl-diacylglycerol(n-C18_1)  (cytosol)

19. UDPgalactose_1,2-diacylglycerol 3-beta-D-galactosyltransferase (n-C18_0)
   UDPgalactose + 1,2-Diacyl-sn-glycerol (dioctadecanoyl, n-C18_0) => H+ + UDP + 1,2-Diacyl-3-beta-D-galactosyl-sn-glycerol (n-C18_0)  (cytosol)

20. digalactosyldiacylglycerol synthase (n-C18_0)
   UDPgalactose + 1,2-Diacyl-3-beta-D-galactosyl-sn-glycerol (n-C18_0) => UDP + Digalactosyl-diacylglycerol(n-C18_0)  (cytosol)

21. Phosphatidate phosphatase (n-C18_3)
   H2O + 1,2-dioctadec-9-12-15-trienoyl-sn-glycerol 3-phosphate => Phosphate + 1,2-Diacyl-sn-glycerol (dioctadec-9-12-15-trienoyl, n-C18_3)  (cytosol)

22. UDPgalactose_1,2-diacylglycerol 3-beta-D-galactosyltransferase (n-C18_3)
   UDPgalactose + 1,2-Diacyl-sn-glycerol (dioctadec-9-12-15-trienoyl, n-C18_3) => H+ + UDP + 1,2-Diacyl-3-beta-D-galactosyl-sn-glycerol (n-C18_3)  (cytosol)

23. digalactosyldiacylglycerol synthase (n-C18_3)
   UDPgalactose + 1,2-Diacyl-3-beta-D-galactosyl-sn-glycerol (n-C18_3) => UDP + Digalactosyl-diacylglycerol(n-C18_3)  (cytosol)